Organism: Homo sapiens
Category: Metabolic

Reactions and transport:
1. NADH + Dihydroxyacetone phosphate + Hydrogen Ion => NAD + Glycerol 3-phosphate; enzyme: Glycerol-3-phosphate dehydrogenase [NAD(+)], cytoplasmic (GPD1)
2. Isotetracosanoyl-CoA + Glycerol 3-phosphate => Coenzyme A + LPA(i-24:0/0:0); enzyme: Glycerol-3-phosphate acyltransferase 1, mitochondrial (GPAM)
3. Palmityl-CoA + LPA(i-24:0/0:0) => Coenzyme A + PA(i-24:0/16:0); enzyme: 1-acyl-sn-glycerol-3-phosphate acyltransferase alpha (AGPAT1)
4. PA(i-24:0/16:0) + Water => DG(i-24:0/16:0/0:0) + Phosphate; enzyme: Phosphatidate phosphatase LPIN1 (LPIN1)
5. Tridecanoyl-CoA + DG(i-24:0/16:0/0:0) => Coenzyme A + TG(i-24:0/16:0/13:0); enzyme: Diacylglycerol O-acyltransferase 1 (DGAT1)

Linked pathways:
Glycolysis via Dihydroxyacetone phosphate

Proteins:
Glycerol-3-phosphate acyltransferase 1, mitochondrial (GPAM, Q9HCL2); Glycerol-3-phosphate dehydrogenase [NAD(+)], cytoplasmic (GPD1, P21695); 1-acyl-sn-glycerol-3-phosphate acyltransferase alpha (AGPAT1, Q99943); Diacylglycerol O-acyltransferase 1 (DGAT1, O75907); Phosphatidate phosphatase LPIN1 (LPIN1, Q14693)

Metabolites:
Coenzyme A; DG(i-24:0/16:0/0:0); Dihydroxyacetone phosphate; Glycerol 3-phosphate; Hydrogen Ion; Isotetracosanoyl-CoA; LPA(i-24:0/0:0); NAD; NADH; PA(i-24:0/16:0); Palmityl-CoA; Phosphate; TG(i-24:0/16:0/13:0); Tridecanoyl-CoA; Water

Description:
A triglyceride (TG, triacylglycerol, TAG, or triacylglyceride) is an ester derived from glycerol and three fatty acids. Triglycerides are the main constituents of body fat in humans and other animals, as well as vegetable fat. They are also present in the blood to enable the bidirectional transference of adipose fat and blood glucose from the liver, and are a major component of human skin oils. (Wikipedia) De novo biosynthesis of triglycerides is also known as the phosphatidic acid pathway, and it is mainly associated with the liver and adipose tissue. All membrane-localized enzymes are coloured dark green in the image. First, dihydroxyacetone phosphate (or glycerone phosphate) from glycolysis is used by the cytosolic enzyme glycerol-3-phosphate dehydrogenase [NAD(+)] to synthesize sn-glycerol 3-phosphate. Second, the mitochondrial outer membrane enzyme glycerol-3-phosphate acyltransferase esterifies an acyl-group to the sn-1 position of sn-glycerol 3-phosphate to form 1-acyl-sn-glycerol 3-phosphate (lysophosphatidic acid or LPA). The next three steps are localized to the endoplasmic reticulum membrane. The enzyme 1-acyl-sn-glycerol-3-phosphate acyltransferase converts LPA into phosphatidic acid (1,2-diacyl-sn-glycerol 3-phosphate) by esterifying an acyl-group to the sn-2 position of the glycerol backbone. Next, magnesium-dependent phosphatidate phosphatase catalyzes the conversion of phosphatidic acid into diacylglycerol. Last, the enzyme diacylglycerol O-acyltransferase synthesizes triacylglycerol from diacylglycerol and a fatty acyl-CoA.

References:
PMID 18238778, PMID 21873652, PMID 16214399, PMID 8944226, PMID 24549054, PMID 7772607, PMID 14702039, PMID 17974005

Pathway: De Novo Triacylglycerol Biosynthesis TG(i-24:0/16:0/13:0) (SMP0042597, PW043501)